A KEGG organism pathway
Organism: Lactobacillus acidophilus NCFM (Prokaryotes > Bacteria > Bacilli > Lactobacillus)
Genes are placed on KEGG's reference pathway by orthology. The organism may not use every step.

Reaction sequence 1 (genes listed for only part of it)
(1) D-Ribulose 5-phosphate + Formaldehyde => D-arabino-Hex-3-ulose 6-phosphate. Reaction R05338. No gene is listed for this step.
(2) D-arabino-Hex-3-ulose 6-phosphate => D-Fructose 6-phosphate. Reaction R05339. No gene is listed for this step.
(3) D-Fructose 6-phosphate => D-Fructose 1,6-bisphosphate. ATP + D-Fructose 6-phosphate <=> ADP + D-Fructose 1,6-bisphosphate (R00756, EC 2.7.1.11). Catalysed by 6-phosphofructokinase 1: LBA0956.
(4) D-Fructose 1,6-bisphosphate <=> D-Glyceraldehyde 3-phosphate. D-Fructose 1,6-bisphosphate <=> Glycerone phosphate + D-Glyceraldehyde 3-phosphate (R01068, EC 4.1.2.13). Catalysed by fructose-bisphosphate aldolase, class II: fbaA (LBA1599).

Further reactions
* Glycine => L-Serine. 5,10-Methylenetetrahydrofolate + Glycine + H2O <=> Tetrahydrofolate + L-Serine (R00945, EC 2.1.2.1). Catalysed by glycine hydroxymethyltransferase: glyA (LBA0261).
* 2-Phospho-D-glycerate <=> Phosphoenolpyruvate. 2-Phospho-D-glycerate <=> Phosphoenolpyruvate + H2O (R00658, EC 4.2.1.11). Catalysed by enolase 1/2/3: LBA0889.
* Phosphoenolpyruvate => Oxaloacetate. Orthophosphate + Oxaloacetate <=> H2O + Phosphoenolpyruvate + CO2 (R00345, EC 4.1.1.31). Catalysed by phosphoenolpyruvate carboxylase: LBA1092.
* Acetate <=> Acetyl phosphate. ATP + Acetate <=> ADP + Acetyl phosphate (R00315, EC 2.7.2.1). Catalysed by acetate kinase: ackA (LBA0463), ackB (LBA0741), ackB (LBA1493), ackA (LBA1873).
* Acetyl phosphate <=> Acetyl-CoA. Acetyl-CoA + Orthophosphate <=> CoA + Acetyl phosphate (R00230, EC 2.3.1.8). Catalysed by phosphate acetyltransferase: LBA0704.
* L-Serine => 5,10-Methylenetetrahydromethanopterin. L-Serine + 5,6,7,8-Tetrahydromethanopterin <=> 5,10-Methylenetetrahydromethanopterin + Glycine + H2O (R09099, EC 2.1.2.1). Catalysed by glycine hydroxymethyltransferase: glyA.
* 2-Phospho-D-glycerate <=> 3-Phospho-D-glycerate (R01518, EC 5.4.2.11). Catalysed by 2,3-bisphosphoglycerate-dependent phosphoglycerate mutase: LBA0185, LBA0341, LBA1065.

The pathway described above: Methane metabolism - Lactobacillus acidophilus NCFM
KEGG pathway lac00680
Class: Metabolism > Energy metabolism

Methane is metabolized principally by methanotrophs and methanogens in the global carbon cycle. Methanotrophs consume methane as the only source of carbon, while methanogens produce methane as a metabolic byproduct. Methylotrophs, which are microorganisms that can obtain energy for growth by oxidizing one-carbon compounds, such as methanol and methane, are situated between methanotrophs and methanogens. Methanogens can obtain energy for growth by converting a limited number of substrates to methane under anaerobic conditions. Three types of methanogenic pathways are known: CO2 to methane, methanol to methane, and acetate to methane. Methanogens use 2-mercaptoethanesulfonate (CoM; coenzyme M) as the terminal methyl carrier in methanogenesis and have four enzymes for CoM biosynthesis. Coenzyme B-Coenzyme M heterodisulfide reductase (Hdr), requiring for the final reaction steps of methanogenic pathway, is divided into two types: cytoplasmic HdrABC in most methanogens and membrane-bound HdrED in Methanosarcina species. In methanotrophs and methyltrophs methane is oxidized to form formaldehyde, which is at the diverging point for further oxidation to CO2 for energy source and assimilation for biosynthesis. There are three pathways that convert formaldehyde to C2 or C3 compounds: serine pathway, ribulose monophosphate pathway, and xylulose monophosphate pathway. The first two pathways are found in prokaryotes and the third is found in yeast. As a special case of methylotrophs, various amines can be used as carbon sources in trimethylamine metabolism.
